4-nitrophenol degradation II in an organism or community that the file does not name
Subsystem of gapseq_com (YunliEricHsieh/IMIC), a genome-scale metabolic model of an organism or community that the file does not name. It holds 4 reactions and 3 genes.
The model file names no subsystems; reactions are grouped by the subsystem or pathway that their identifiers have in BiGG, VMH, KEGG or MetaCyc, so a group may be only a fragment of its pathway.

- H+-c0 + NADH-c0 + Maleylacetate-c0 => 3-Oxoadipate-c0 + NAD-c0 in the c 8. 3-oxoadipate:NAD+ oxidoreductase, encoded by HLX50_19445.
- H+-c0 + Maleylacetate-c0 + NADPH-c0 => NADP-c0 + 3-Oxoadipate-c0 in the c 8. 3-oxoadipate:NADP+ oxidoreductase, no gene assigned.
- 2 H+-c0 + NADH-c0 + Hydroxybenzoquinone-c0 => Hydroxyquinol-c0 + NAD-c0 in the c 8. 1,2,4-trihydroxybenzene:NAD oxidoreductase, encoded by HLX50_07855.
- H+-c0 + NADH-c0 + 5-Methylmaleylacetate-c0 => 2-Methyl-3-oxoadipate-c0 + NAD-c0 in the c 8. maleylacetate reductase, encoded by HLX50_20120.